# Lipoic acid metabolism - Corynebacterium glutamicum SCgG2
KEGG pathway cgg00785
Organism: Corynebacterium glutamicum SCgG2 (Prokaryotes > Bacteria > Actinomycetota > Corynebacterium)
Genes are placed on KEGG's reference pathway by orthology. The organism may not use every step.
Class: Metabolism > Metabolism of cofactors and vitamins

Pyruvate oxidation, pyruvate => acetyl-CoA (module M00307, complete in this genome):
Step 1: Pyruvate + Thiamin diphosphate => 2-(alpha-Hydroxyethyl)thiamine diphosphate. Pyruvate + Thiamin diphosphate <=> 2-(alpha-Hydroxyethyl)thiamine diphosphate + CO2 (R00014, EC 1.2.4.1). Catalysed by pyruvate dehydrogenase E1 component: aceE (C629_10870).
Step 2: 2-(alpha-Hydroxyethyl)thiamine diphosphate + Enzyme N6-(lipoyl)lysine <=> [Dihydrolipoyllysine-residue acetyltransferase] S-acetyldihydrolipoyllysine + Thiamin diphosphate (R03270, EC 1.2.4.1). Catalysed by pyruvate dehydrogenase E1 component: aceE.
Step 3: [Dihydrolipoyllysine-residue acetyltransferase] S-acetyldihydrolipoyllysine => Acetyl-CoA + Enzyme N6-(dihydrolipoyl)lysine. Acetyl-CoA + Enzyme N6-(dihydrolipoyl)lysine <=> CoA + [Dihydrolipoyllysine-residue acetyltransferase] S-acetyldihydrolipoyllysine (R02569, EC 2.3.1.12). Catalysed by pyruvate dehydrogenase E2 component (dihydrolipoyllysine-residue acetyltransferase): aceF (C629_10695).
Alternative to steps 1-3: Pyruvate => Acetyl-CoA. Pyruvate + CoA + NAD+ <=> Acetyl-CoA + CO2 + NADH + H+ (R00209, EC 1.2.1.104). Catalysed by pyruvate dehydrogenase E1 component: aceE; dihydrolipoyl dehydrogenase: C629_02200; pyruvate dehydrogenase E2 component (dihydrolipoyllysine-residue acetyltransferase): aceF.
Step 4: Enzyme N6-(dihydrolipoyl)lysine <=> Enzyme N6-(lipoyl)lysine. Enzyme N6-(dihydrolipoyl)lysine + NAD+ <=> Enzyme N6-(lipoyl)lysine + NADH + H+ (R07618, EC 1.8.1.4). Catalysed by dihydrolipoyl dehydrogenase: C629_02200.

Lipoic acid biosynthesis, plants and bacteria, octanoyl-ACP => dihydrolipoyl-E2/H (module M00881, complete in this genome):
Step 1: Octanoyl-[acp] => [Lipoyl-carrier protein E2]-N6-octanoyl-L-lysine. Octanoyl-[acp] + Lipoyl-carrier protein E2 <=> [Lipoyl-carrier protein E2]-N6-octanoyl-L-lysine + Acyl-carrier protein (R12427, EC 2.3.1.181). Catalysed by lipoyl(octanoyl) transferase: C629_10700.
Step 2: [Lipoyl-carrier protein E2]-N6-octanoyl-L-lysine => Enzyme N6-(dihydrolipoyl)lysine. [Lipoyl-carrier protein E2]-N6-octanoyl-L-lysine + [Fe-S] cluster scaffold protein carrying a [4Fe-4S]2+ cluster + 2 S-Adenosyl-L-methionine + 2 Reduced [2Fe-2S] ferredoxin + 8 H+ <=> Enzyme N6-(dihydrolipoyl)lysine + [Fe-S] cluster scaffold protein + 2 Hydrogen sulfide + 4 Fe2+ + 2 L-Methionine + 2 5'-Deoxyadenosine + 2 Oxidized [2Fe-2S] ferredoxin (R12423, EC 2.8.1.8). Catalysed by lipoyl synthase: C629_10705.
Step 3: From the substrate of step 1: Octanoyl-[acp] => [Glycine cleavage system H]-N6-octanoyl-L-lysine. Octanoyl-[acp] + Glycine cleavage system H <=> [Glycine cleavage system H]-N6-octanoyl-L-lysine + Acyl-carrier protein (R12428, EC 2.3.1.181). Catalysed by lipoyl(octanoyl) transferase: C629_10700.
Step 4: [Glycine cleavage system H]-N6-octanoyl-L-lysine => Dihydrolipoylprotein. [Glycine cleavage system H]-N6-octanoyl-L-lysine + [Fe-S] cluster scaffold protein carrying a [4Fe-4S]2+ cluster + 2 S-Adenosyl-L-methionine + 2 Reduced [2Fe-2S] ferredoxin + 8 H+ <=> Dihydrolipoylprotein + [Fe-S] cluster scaffold protein + 2 Hydrogen sulfide + 4 Fe2+ + 2 L-Methionine + 2 5'-Deoxyadenosine + 2 Oxidized [2Fe-2S] ferredoxin (R12424, EC 2.8.1.8). Catalysed by lipoyl synthase: C629_10705.

Further reactions:
Dihydrolipoylprotein <=> Lipoylprotein. Dihydrolipoylprotein + NAD+ <=> Lipoylprotein + NADH + H+ (R03815, EC 1.8.1.4). Catalysed by dihydrolipoyl dehydrogenase: C629_02200.
2-Oxoglutarate + Thiamin diphosphate => 3-Carboxy-1-hydroxypropyl-ThPP. 2-Oxoglutarate + Thiamin diphosphate <=> 3-Carboxy-1-hydroxypropyl-ThPP + CO2 (R00621, EC 1.2.4.2). Catalysed by multifunctional 2-oxoglutarate metabolism enzyme: kgd (C629_06485).
3-Carboxy-1-hydroxypropyl-ThPP + Enzyme N6-(lipoyl)lysine <=> [Dihydrolipoyllysine-residue succinyltransferase] S-succinyldihydrolipoyllysine + Thiamin diphosphate (R03316, EC 1.2.4.2). Catalysed by multifunctional 2-oxoglutarate metabolism enzyme: kgd.
[Dihydrolipoyllysine-residue succinyltransferase] S-succinyldihydrolipoyllysine => Succinyl-CoA + Enzyme N6-(dihydrolipoyl)lysine. Succinyl-CoA + Enzyme N6-(dihydrolipoyl)lysine <=> CoA + [Dihydrolipoyllysine-residue succinyltransferase] S-succinyldihydrolipoyllysine (R02570, EC 2.3.1.61). Catalysed by multifunctional 2-oxoglutarate metabolism enzyme: kgd.
(R)-Lipoate => Lipoyl-AMP. ATP + (R)-Lipoate <=> Diphosphate + Lipoyl-AMP (R07770, EC 6.3.1.20). Catalysed by lipoate---protein ligase: C629_06150.
Octanoic acid => [Lipoyl-carrier protein E2]-N6-octanoyl-L-lysine. ATP + Octanoic acid + Lipoyl-carrier protein E2 <=> [Lipoyl-carrier protein E2]-N6-octanoyl-L-lysine + AMP + Diphosphate (R12429, EC 6.3.1.20). Catalysed by lipoate---protein ligase: C629_06150.
(R)-Lipoate => Lipoylprotein. ATP + (R)-Lipoate + Glycine cleavage system H <=> Lipoylprotein + AMP + Diphosphate (R12433, EC 6.3.1.20). Catalysed by lipoate---protein ligase: C629_06150.
Dihydrolipoate => Dihydrolipoyl-AMP. ATP + Dihydrolipoate <=> Dihydrolipoyl-AMP + Diphosphate (R12434). Catalysed by lipoate---protein ligase: C629_06150.
(R)-Lipoate => Enzyme N6-(lipoyl)lysine. ATP + (R)-Lipoate + Lipoyl-carrier protein E2 <=> Enzyme N6-(lipoyl)lysine + AMP + Diphosphate (R12449, EC 6.3.1.20). Catalysed by lipoate---protein ligase: C629_06150.

Modules complete in this genome:
Pyruvate oxidation, pyruvate => acetyl-CoA (M00307)
Lipoic acid biosynthesis, plants and bacteria, octanoyl-ACP => dihydrolipoyl-E2/H (M00881)
